eciSM966_batch (ecModels, model): Reactions with no subsystem (part 1 of 2)
Organism: an organism that the file does not name
716 reactions and 691 genes.

1. draw_prot_A0A1L7LMC3
   7.7163 prot_pool => prot_A0A1L7LMC3  (cytoplasm)
   Genes: KLMA_90012

2. draw_prot_W0T294
   87.8132 prot_pool => prot_W0T294  (cytoplasm)
   Genes: HIS4 [KLMA_10065]

3. draw_prot_W0T2B8
   54.639 prot_pool => prot_W0T2B8  (cytoplasm)
   Genes: MET2 [KLMA_10090]

4. draw_prot_W0T2F2
   52.5856 prot_pool => prot_W0T2F2  (cytoplasm)
   Genes: COQ6 [KLMA_10125]

5. draw_prot_W0T2K0
   39.3866 prot_pool => prot_W0T2K0  (cytoplasm)
   Genes: CHA1 [KLMA_10018]

6. draw_prot_W0T2P5
   43.0336 prot_pool => prot_W0T2P5  (cytoplasm)
   Genes: SER1 [KLMA_10220]

7. draw_prot_W0T2R0
   31.4183 prot_pool => prot_W0T2R0  (cytoplasm)
   Genes: LPP1 [KLMA_10078]

8. draw_prot_W0T2S9
   71.2297 prot_pool => prot_W0T2S9  (cytoplasm)
   Genes: PLB [KLMA_10260]

9. draw_prot_W0T2U3
   109.007 prot_pool => prot_W0T2U3  (cytoplasm)
   Genes: PIK1 [KLMA_10108]

10. draw_prot_W0T2W9
   26.2542 prot_pool => prot_W0T2W9  (cytoplasm)
   Genes: KLMA_10305

11. draw_prot_W0T2Z0
   86.9087 prot_pool => prot_W0T2Z0  (cytoplasm)
   Genes: ACO2a [KLMA_10153]

12. draw_prot_W0T302
   37.5296 prot_pool => prot_W0T302  (cytoplasm)
   Genes: COQ3 [KLMA_10163]

13. draw_prot_W0T382
   76.2091 prot_pool => prot_W0T382  (cytoplasm)
   Genes: KLMA_10435

14. draw_prot_W0T3A2
   31.6244 prot_pool => prot_W0T3A2  (cytoplasm)
   Genes: MET8 [KLMA_10243]

15. draw_prot_W0T3B0
   128.859 prot_pool => prot_W0T3B0  (cytoplasm)
   Genes: PYC2 [KLMA_10253]

16. draw_prot_W0T3E2
   56.4674 prot_pool => prot_W0T3E2  (cytoplasm)
   Genes: ADE4 [KLMA_10505]

17. draw_prot_W0T3G4
   49.8941 prot_pool => prot_W0T3G4  (cytoplasm)
   Genes: ERG8 [KLMA_10313]

18. draw_prot_W0T3H5
   44.4443 prot_pool => prot_W0T3H5  (cytoplasm)
   Genes: PGK [KLMA_10540]

19. draw_prot_W0T3I1
   61.3229 prot_pool => prot_W0T3I1  (cytoplasm)
   Genes: HGT1 [KLMA_10545]

20. draw_prot_W0T3K1
   16.3269 prot_pool => prot_W0T3K1  (cytoplasm)
   Genes: TIM17 [KLMA_10353]

21. draw_prot_W0T3M6
   82.2998 prot_pool => prot_W0T3M6  (cytoplasm)
   Genes: SET2 [KLMA_10383]

22. draw_prot_W0T3N4
   40.4682 prot_pool => prot_W0T3N4  (cytoplasm)
   Genes: CAB1 [KLMA_10036]

23. draw_prot_W0T3P9
   53.7457 prot_pool => prot_W0T3P9  (cytoplasm)
   Genes: GLK1 [KLMA_10051]

24. draw_prot_W0T3S7
   51.8576 prot_pool => prot_W0T3S7  (cytoplasm)
   Genes: ARG4 [KLMA_10433]

25. draw_prot_W0T3V0
   177.498 prot_pool => prot_W0T3V0  (cytoplasm)
   Genes: CDR4 [KLMA_10655]

26. draw_prot_W0T3V9
   53.4295 prot_pool => prot_W0T3V9  (cytoplasm)
   Genes: GND1 [KLMA_10468]

27. draw_prot_W0T3X2
   85.202 prot_pool => prot_W0T3X2  (cytoplasm)
   Genes: MES1 [KLMA_10483]

28. draw_prot_W0T3X7
   89.9018 prot_pool => prot_W0T3X7  (cytoplasm)
   Genes: FOL1 [KLMA_10126]

29. draw_prot_W0T3X8
   27.8568 prot_pool => prot_W0T3X8  (cytoplasm)
   Genes: FOL2 [KLMA_10488]

30. draw_prot_W0T3Y2
   50.846 prot_pool => prot_W0T3Y2  (cytoplasm)
   Genes: HER2 [KLMA_10493]

31. draw_prot_W0T3Y7
   62.1311 prot_pool => prot_W0T3Y7  (cytoplasm)
   Genes: LCB1 [KLMA_10498]

32. draw_prot_W0T3Y8
   63.2132 prot_pool => prot_W0T3Y8  (cytoplasm)
   Genes: DPS1 [KLMA_10670]

33. draw_prot_W0T3Z8
   68.2261 prot_pool => prot_W0T3Z8  (cytoplasm)
   Genes: TGL3 [KLMA_10508]

34. draw_prot_W0T403
   27.0617 prot_pool => prot_W0T403  (cytoplasm)
   Genes: FAU1 [KLMA_10513]

35. draw_prot_W0T423
   24.4114 prot_pool => prot_W0T423  (cytoplasm)
   Genes: UTR4 [KLMA_10705]

36. draw_prot_W0T427
   134.603 prot_pool => prot_W0T427  (cytoplasm)
   Genes: SPF1 [KLMA_10710]

37. draw_prot_W0T443
   24.4562 prot_pool => prot_W0T443  (cytoplasm)
   Genes: FUR1 [KLMA_10735]

38. draw_prot_W0T453
   54.4264 prot_pool => prot_W0T453  (cytoplasm)
   Genes: PRS5 [KLMA_10176]

39. draw_prot_W0T462
   80.165 prot_pool => prot_W0T462  (cytoplasm)
   Genes: YAT1 [KLMA_10186]

40. draw_prot_W0T472
   40.3885 prot_pool => prot_W0T472  (cytoplasm)
   Genes: TSC13 [KLMA_10196]

41. draw_prot_W0T484
   27.1791 prot_pool => prot_W0T484  (cytoplasm)
   Genes: RRT8 [KLMA_10598]

42. draw_prot_W0T491
   58.9328 prot_pool => prot_W0T491  (cytoplasm)
   Genes: CTS1 [KLMA_10216]

43. draw_prot_W0T492
   8.8101 prot_pool => prot_W0T492  (cytoplasm)
   Genes: MOS1 [KLMA_10024]

44. draw_prot_W0T4A4
   66.8187 prot_pool => prot_W0T4A4  (cytoplasm)
   Genes: ECM38 [KLMA_10231]

45. draw_prot_W0T4C3
   39.6844 prot_pool => prot_W0T4C3  (cytoplasm)
   Genes: URA4 [KLMA_10633]

46. draw_prot_W0T4E2
   30.3944 prot_pool => prot_W0T4E2  (cytoplasm)
   Genes: ADY2 [KLMA_20009]

47. draw_prot_W0T4E3
   164.852 prot_pool => prot_W0T4E3  (cytoplasm)
   Genes: SNQ2 [KLMA_10653]

48. draw_prot_W0T4E8
   104.705 prot_pool => prot_W0T4E8  (cytoplasm)
   Genes: CHS2 [KLMA_10658]

49. draw_prot_W0T4F1
   42.3166 prot_pool => prot_W0T4F1  (cytoplasm)
   Genes: SAM2 [KLMA_10079]

50. draw_prot_W0T4F5
   16.9683 prot_pool => prot_W0T4F5  (cytoplasm)
   Genes: NDK1 [KLMA_10663]

51. draw_prot_W0T4G1
   75.843 prot_pool => prot_W0T4G1  (cytoplasm)
   Genes: MDL1 [KLMA_10089]

52. draw_prot_W0T4H7
   29.8608 prot_pool => prot_W0T4H7  (cytoplasm)
   Genes: HEM4 [KLMA_10316]

53. draw_prot_W0T4J0
   45.7989 prot_pool => prot_W0T4J0  (cytoplasm)
   Genes: LSC2 [KLMA_10336]

54. draw_prot_W0T4J4
   107.762 prot_pool => prot_W0T4J4  (cytoplasm)
   Genes: PFK1 [KLMA_10341]

55. draw_prot_W0T4J5
   44.6824 prot_pool => prot_W0T4J5  (cytoplasm)
   Genes: TGL2 [KLMA_10124]

56. draw_prot_W0T4J6
   125.655 prot_pool => prot_W0T4J6  (cytoplasm)
   Genes: TSL1 [KLMA_20074]

57. draw_prot_W0T4J7
   151.986 prot_pool => prot_W0T4J7  (cytoplasm)
   Genes: BPT1 [KLMA_10678]

58. draw_prot_W0T4K1
   37.4434 prot_pool => prot_W0T4K1  (cytoplasm)
   Genes: XYL1 [KLMA_10683]

59. draw_prot_W0T4M1
   30.3276 prot_pool => prot_W0T4M1  (cytoplasm)
   Genes: ADY2 [KLMA_20099]

60. draw_prot_W0T4N5
   40.3759 prot_pool => prot_W0T4N5  (cytoplasm)
   Genes: FEN1 [KLMA_10159]

61. draw_prot_W0T4N6
   51.8975 prot_pool => prot_W0T4N6  (cytoplasm)
   Genes: OST1 [KLMA_20114]

62. draw_prot_W0T4P7
   31.4956 prot_pool => prot_W0T4P7  (cytoplasm)
   Genes: CCC1 [KLMA_20129]

63. draw_prot_W0T4R5
   61.5907 prot_pool => prot_W0T4R5  (cytoplasm)
   Genes: PGI1 [KLMA_10763]

64. draw_prot_W0T4S5
   38.6642 prot_pool => prot_W0T4S5  (cytoplasm)
   Genes: HIS2 [KLMA_10436]

65. draw_prot_W0T4T5
   42.5274 prot_pool => prot_W0T4T5  (cytoplasm)
   Genes: GPD1 [KLMA_10179]

66. draw_prot_W0T4U6
   34.6941 prot_pool => prot_W0T4U6  (cytoplasm)
   Genes: ADE1 [KLMA_10189]

67. draw_prot_W0T4W6
   24.1154 prot_pool => prot_W0T4W6  (cytoplasm)
   Genes: DAL3 [KLMA_10818]

68. draw_prot_W0T4W9
   46.9716 prot_pool => prot_W0T4W9  (cytoplasm)
   Genes: ABZ2 [KLMA_10481]

69. draw_prot_W0T4Y9
   49.4905 prot_pool => prot_W0T4Y9  (cytoplasm)
   Genes: KLMA_10234

70. draw_prot_W0T4Z5
   79.1923 prot_pool => prot_W0T4Z5  (cytoplasm)
   Genes: ATM1 [KLMA_10506]

71. draw_prot_W0T4Z7
   54.9415 prot_pool => prot_W0T4Z7  (cytoplasm)
   Genes: OLE1 [KLMA_10244]

72. draw_prot_W0T500
   56.2706 prot_pool => prot_W0T500  (cytoplasm)
   Genes: SET5 [KLMA_10511]

73. draw_prot_W0T503
   41.023 prot_pool => prot_W0T503  (cytoplasm)
   Genes: COQ2 [KLMA_20244]

74. draw_prot_W0T517
   55.9269 prot_pool => prot_W0T517  (cytoplasm)
   Genes: ARO8 [KLMA_20259]

75. draw_prot_W0T518
   58.1304 prot_pool => prot_W0T518  (cytoplasm)
   Genes: ACH1 [KLMA_20042]

76. draw_prot_W0T533
   63.0115 prot_pool => prot_W0T533  (cytoplasm)
   Genes: HGT1 [KLMA_10546]

77. draw_prot_W0T534
   34.8433 prot_pool => prot_W0T534  (cytoplasm)
   Genes: KLMA_20057

78. draw_prot_W0T536
   58.4308 prot_pool => prot_W0T536  (cytoplasm)
   Genes: SMP3 [KLMA_10289]

79. draw_prot_W0T537
   33.4717 prot_pool => prot_W0T537  (cytoplasm)
   Genes: PPA2 [KLMA_20062]

80. draw_prot_W0T541
   24.726 prot_pool => prot_W0T541  (cytoplasm)
   Genes: HPT1 [KLMA_10294]

81. draw_prot_W0T562
   38.3755 prot_pool => prot_W0T562  (cytoplasm)
   Genes: AGX1 [KLMA_20304]

82. draw_prot_W0T570
   34.713 prot_pool => prot_W0T570  (cytoplasm)
   Genes: COQ5 [KLMA_10581]

83. draw_prot_W0T576
   31.8755 prot_pool => prot_W0T576  (cytoplasm)
   Genes: DGK1 [KLMA_20319]

84. draw_prot_W0T5A6
   64.7066 prot_pool => prot_W0T5A6  (cytoplasm)
   Genes: CYB2 [KLMA_10621]

85. draw_prot_W0T5B1
   53.4363 prot_pool => prot_W0T5B1  (cytoplasm)
   Genes: MST1 [KLMA_10626]

86. draw_prot_W0T5C0
   40.2677 prot_pool => prot_W0T5C0  (cytoplasm)
   Genes: FPS1 [KLMA_10389]

87. draw_prot_W0T5D1
   45.5124 prot_pool => prot_W0T5D1  (cytoplasm)
   Genes: PDA1 [KLMA_20172]

88. draw_prot_W0T5D7
   132.094 prot_pool => prot_W0T5D7  (cytoplasm)
   Genes: CHS3 [KLMA_10656]

89. draw_prot_W0T5D8
   41.8148 prot_pool => prot_W0T5D8  (cytoplasm)
   Genes: CYS3 [KLMA_20354]

90. draw_prot_W0T5E0
   34.6372 prot_pool => prot_W0T5E0  (cytoplasm)
   Genes: CDC21 [KLMA_10414]

91. draw_prot_W0T5E4
   36.7566 prot_pool => prot_W0T5E4  (cytoplasm)
   Genes: folD [KLMA_10419]

92. draw_prot_W0T5F5
   55.3301 prot_pool => prot_W0T5F5  (cytoplasm)
   Genes: MET7 [KLMA_20202]

93. draw_prot_W0T5F9
   62.2312 prot_pool => prot_W0T5F9  (cytoplasm)
   Genes: DED81 [KLMA_10434]

94. draw_prot_W0T5G3
   61.8049 prot_pool => prot_W0T5G3  (cytoplasm)
   Genes: PGS1 [KLMA_10439]

95. draw_prot_W0T5I6
   39.3597 prot_pool => prot_W0T5I6  (cytoplasm)
   Genes: ARO4 [KLMA_20414]

96. draw_prot_W0T5J3
   52.8132 prot_pool => prot_W0T5J3  (cytoplasm)
   Genes: SEC61 [KLMA_20424]

97. draw_prot_W0T5M1
   30.3087 prot_pool => prot_W0T5M1  (cytoplasm)
   Genes: CHO1 [KLMA_20262]

98. draw_prot_W0T5M3
   42.8355 prot_pool => prot_W0T5M3  (cytoplasm)
   Genes: TRP4 [KLMA_20454]

99. draw_prot_W0T5M8
   69.6764 prot_pool => prot_W0T5M8  (cytoplasm)
   Genes: SSA2 [KLMA_20459]

100. draw_prot_W0T5N2
   102.958 prot_pool => prot_W0T5N2  (cytoplasm)
   Genes: ROT2 [KLMA_20272]

101. draw_prot_W0T5N8
   41.652 prot_pool => prot_W0T5N8  (cytoplasm)
   Genes: BAT1 [KLMA_10514]

102. draw_prot_W0T5N9
   29.2952 prot_pool => prot_W0T5N9  (cytoplasm)
   Genes: URA3 [KLMA_10731]

103. draw_prot_W0T5P9
   37.7829 prot_pool => prot_W0T5P9  (cytoplasm)
   Genes: LDH1 [KLMA_10741]

104. draw_prot_W0T5Q1
   52.7541 prot_pool => prot_W0T5Q1  (cytoplasm)
   Genes: SES1 [KLMA_10524]

105. draw_prot_W0T5Q3
   54.6551 prot_pool => prot_W0T5Q3  (cytoplasm)
   Genes: NFS1 [KLMA_20484]

106. draw_prot_W0T5T4
   43.5234 prot_pool => prot_W0T5T4  (cytoplasm)
   Genes: GLY1 [KLMA_10781]

107. draw_prot_W0T5U7
   51.0699 prot_pool => prot_W0T5U7  (cytoplasm)
   Genes: SLM5 [KLMA_10564]

108. draw_prot_W0T5W0
   23.8861 prot_pool => prot_W0T5W0  (cytoplasm)
   Genes: SEC66 [KLMA_10811]

109. draw_prot_W0T5X5
   50.2508 prot_pool => prot_W0T5X5  (cytoplasm)
   Genes: DIA4 [KLMA_20559]

110. draw_prot_W0T5Y2
   45.868 prot_pool => prot_W0T5Y2  (cytoplasm)
   Genes: ADH4a [KLMA_20005]

111. draw_prot_W0T5Y3
   63.3267 prot_pool => prot_W0T5Y3  (cytoplasm)
   Genes: LCB2 [KLMA_10599]

112. draw_prot_W0T616
   27.523 prot_pool => prot_W0T616  (cytoplasm)
   Genes: IAH1 [KLMA_20604]

113. draw_prot_W0T620
   30.238 prot_pool => prot_W0T620  (cytoplasm)
   Genes: KLMA_20377

114. draw_prot_W0T633
   34.518 prot_pool => prot_W0T633  (cytoplasm)
   Genes: YPR1 [KLMA_20619]

115. draw_prot_W0T640
   61.8147 prot_pool => prot_W0T640  (cytoplasm)
   Genes: DLD1 [KLMA_10649]

116. draw_prot_W0T642
   58.5464 prot_pool => prot_W0T642  (cytoplasm)
   Genes: KLMA_20402

117. draw_prot_W0T644
   17.9705 prot_pool => prot_W0T644  (cytoplasm)
   Genes: RIB4 [KLMA_20629]

118. draw_prot_W0T656
   22.2621 prot_pool => prot_W0T656  (cytoplasm)
   Genes: VMA16 [KLMA_20085]

119. draw_prot_W0T657
   178.223 prot_pool => prot_W0T657  (cytoplasm)
   Genes: DNF3 [KLMA_20644]

120. draw_prot_W0T673
   53.2664 prot_pool => prot_W0T673  (cytoplasm)
   Genes: CIT1 [KLMA_20105]

121. draw_prot_W0T677
   87.6035 prot_pool => prot_W0T677  (cytoplasm)
   Genes: DNM1 [KLMA_20110]

122. draw_prot_W0T679
   59.9572 prot_pool => prot_W0T679  (cytoplasm)
   Genes: CTM1 [KLMA_20447]

123. draw_prot_W0T686
   93.9291 prot_pool => prot_W0T686  (cytoplasm)
   Genes: PAH1 [KLMA_20679]

124. draw_prot_W0T6B9
   78.8703 prot_pool => prot_W0T6B9  (cytoplasm)
   Genes: GFA1 [KLMA_20155]

125. draw_prot_W0T6C5
   48.0515 prot_pool => prot_W0T6C5  (cytoplasm)
   Genes: PBN1 [KLMA_10032]

126. draw_prot_W0T6D1
   25.199 prot_pool => prot_W0T6D1  (cytoplasm)
   Genes: ADK1 [KLMA_20165]

127. draw_prot_W0T6D2
   36.3531 prot_pool => prot_W0T6D2  (cytoplasm)
   Genes: BUD16 [KLMA_10714]

128. draw_prot_W0T6D8
   117.041 prot_pool => prot_W0T6D8  (cytoplasm)
   Genes: GDH2 [KLMA_20734]

129. draw_prot_W0T6H6
   47.3353 prot_pool => prot_W0T6H6  (cytoplasm)
   Genes: RMT2 [KLMA_20552]

130. draw_prot_W0T6I8
   25.5742 prot_pool => prot_W0T6I8  (cytoplasm)
   Genes: DFR1 [KLMA_20779]

131. draw_prot_W0T6J0
   43.1813 prot_pool => prot_W0T6J0  (cytoplasm)
   Genes: POT1 [KLMA_20220]

132. draw_prot_W0T6K0
   94.6547 prot_pool => prot_W0T6K0  (cytoplasm)
   Genes: FZO1 [KLMA_10794]

133. draw_prot_W0T6K8
   34.2771 prot_pool => prot_W0T6K8  (cytoplasm)
   Genes: ECM31 [KLMA_10804]

134. draw_prot_W0T6L0
   29.7267 prot_pool => prot_W0T6L0  (cytoplasm)
   Genes: ATO3 [KLMA_20587]

135. draw_prot_W0T6M2
   50.0225 prot_pool => prot_W0T6M2  (cytoplasm)
   Genes: TYR1 [KLMA_10819]

136. draw_prot_W0T6N2
   55.1068 prot_pool => prot_W0T6N2  (cytoplasm)
   Genes: CTS2 [KLMA_20612]

137. draw_prot_W0T6N9
   85.9924 prot_pool => prot_W0T6N9  (cytoplasm)
   Genes: KLMA_10137

138. draw_prot_W0T6P2
   85.5985 prot_pool => prot_W0T6P2  (cytoplasm)
   Genes: FRE4 [KLMA_20008]

139. draw_prot_W0T6Q1
   35.239 prot_pool => prot_W0T6Q1  (cytoplasm)
   Genes: SDL1 [KLMA_20637]

140. draw_prot_W0T6Q3
   100.197 prot_pool => prot_W0T6Q3  (cytoplasm)
   Genes: TPS2 [KLMA_20023]

141. draw_prot_W0T6Q9
   37.0354 prot_pool => prot_W0T6Q9  (cytoplasm)
   Genes: RBK1 [KLMA_10157]

142. draw_prot_W0T6R3
   37.8904 prot_pool => prot_W0T6R3  (cytoplasm)
   Genes: HEM2 [KLMA_20290]

143. draw_prot_W0T6R7
   93.8025 prot_pool => prot_W0T6R7  (cytoplasm)
   Genes: PMT1 [KLMA_20657]

144. draw_prot_W0T6R8
   40.5174 prot_pool => prot_W0T6R8  (cytoplasm)
   Genes: KLMA_20043

145. draw_prot_W0T6S2
   86.7004 prot_pool => prot_W0T6S2  (cytoplasm)
   Genes: CWH41 [KLMA_20048]

146. draw_prot_W0T6S6
   52.2061 prot_pool => prot_W0T6S6  (cytoplasm)
   Genes: SHM2 [KLMA_20305]

147. draw_prot_W0T6U1
   46.879 prot_pool => prot_W0T6U1  (cytoplasm)
   Genes: GPI14 [KLMA_20687]

148. draw_prot_W0T6V3
   21.7161 prot_pool => prot_W0T6V3  (cytoplasm)
   Genes: HAM1 [KLMA_30042]

149. draw_prot_W0T6V7
   27.6361 prot_pool => prot_W0T6V7  (cytoplasm)
   Genes: SRP102 [KLMA_20093]

150. draw_prot_W0T6W0
   33.1552 prot_pool => prot_W0T6W0  (cytoplasm)
   Genes: GPM2 [KLMA_10182]

151. draw_prot_W0T6W1
   28.8538 prot_pool => prot_W0T6W1  (cytoplasm)
   Genes: GPM1 [KLMA_20098]

152. draw_prot_W0T6W8
   58.5322 prot_pool => prot_W0T6W8  (cytoplasm)
   Genes: DAL1 [KLMA_10192]

153. draw_prot_W0T6X1
   50.9674 prot_pool => prot_W0T6X1  (cytoplasm)
   Genes: ERG9 [KLMA_20722]

154. draw_prot_W0T6Z0
   60.8347 prot_pool => prot_W0T6Z0  (cytoplasm)
   Genes: GUF1 [KLMA_10222]

155. draw_prot_W0T704
   35.8469 prot_pool => prot_W0T704  (cytoplasm)
   Genes: DCD1 [KLMA_20752]

156. draw_prot_W0T717
   54.7654 prot_pool => prot_W0T717  (cytoplasm)
   Genes: GSH2 [KLMA_20370]

157. draw_prot_W0T718
   48.2756 prot_pool => prot_W0T718  (cytoplasm)
   Genes: AAT1 [KLMA_20153]

158. draw_prot_W0T723
   40.3899 prot_pool => prot_W0T723  (cytoplasm)
   Genes: ADH4 [KLMA_20158]

159. draw_prot_W0T747
   50.4625 prot_pool => prot_W0T747  (cytoplasm)
   Genes: ALG7 [KLMA_20405]

160. draw_prot_W0T754
   37.4429 prot_pool => prot_W0T754  (cytoplasm)
   Genes: URH1 [KLMA_10297]

161. draw_prot_W0T759
   79.0168 prot_pool => prot_W0T759  (cytoplasm)
   Genes: SPO1 [KLMA_30152]

162. draw_prot_W0T760
   97.1421 prot_pool => prot_W0T760  (cytoplasm)
   Genes: PXA1 [KLMA_20193]

163. draw_prot_W0T771
   58.4464 prot_pool => prot_W0T771  (cytoplasm)
   Genes: GUA1 [KLMA_10317]

164. draw_prot_W0T776
   47.7523 prot_pool => prot_W0T776  (cytoplasm)
   Genes: DGA1 [KLMA_20208]

165. draw_prot_W0T778
   64.4294 prot_pool => prot_W0T778  (cytoplasm)
   Genes: ARG2 [KLMA_20817]

166. draw_prot_W0T793
   46.2486 prot_pool => prot_W0T793  (cytoplasm)
   Genes: LCB3 [KLMA_10342]

167. draw_prot_W0T7A9
   16.3397 prot_pool => prot_W0T7A9  (cytoplasm)
   Genes: TRX3 [KLMA_20243]

168. draw_prot_W0T7C4
   214.1 prot_pool => prot_W0T7C4  (cytoplasm)
   Genes: CYR1 [KLMA_30227]

169. draw_prot_W0T7D6
   116.582 prot_pool => prot_W0T7D6  (cytoplasm)
   Genes: KLMA_20505

170. draw_prot_W0T7D8
   65.3578 prot_pool => prot_W0T7D8  (cytoplasm)
   Genes: LAC12 [KLMA_30010]

171. draw_prot_W0T7E0
   86.3334 prot_pool => prot_W0T7E0  (cytoplasm)
   Genes: GPT2 [KLMA_30247]

172. draw_prot_W0T7E5
   38.6817 prot_pool => prot_W0T7E5  (cytoplasm)
   Genes: PDB1 [KLMA_20278]

173. draw_prot_W0T7F0
   87.1924 prot_pool => prot_W0T7F0  (cytoplasm)
   Genes: TGL4 [KLMA_10402]

174. draw_prot_W0T7F7
   54.1903 prot_pool => prot_W0T7F7  (cytoplasm)
   Genes: CYS4 [KLMA_20288]

175. draw_prot_W0T7G3
   24.2818 prot_pool => prot_W0T7G3  (cytoplasm)
   Genes: OPI3 [KLMA_30035]

176. draw_prot_W0T7I0
   41.5988 prot_pool => prot_W0T7I0  (cytoplasm)
   Genes: ERG3 [KLMA_20308]

177. draw_prot_W0T7I7
   25.1648 prot_pool => prot_W0T7I7  (cytoplasm)
   Genes: ADK2 [KLMA_30292]

178. draw_prot_W0T7J3
   22.6876 prot_pool => prot_W0T7J3  (cytoplasm)
   Genes: MET14 [KLMA_30070]

179. draw_prot_W0T7J6
   54.1446 prot_pool => prot_W0T7J6  (cytoplasm)
   Genes: ADE13 [KLMA_30075]

180. draw_prot_W0T7J7
   113.44 prot_pool => prot_W0T7J7  (cytoplasm)
   Genes: GPI13 [KLMA_30302]

181. draw_prot_W0T7K3
   39.5528 prot_pool => prot_W0T7K3  (cytoplasm)
   Genes: IDH2 [KLMA_20575]

182. draw_prot_W0T7K6
   85.0607 prot_pool => prot_W0T7K6  (cytoplasm)
   Genes: ACO2b [KLMA_30312]

183. draw_prot_W0T7K8
   64.1713 prot_pool => prot_W0T7K8  (cytoplasm)
   Genes: KLMA_20580

184. draw_prot_W0T7L9
   80.5174 prot_pool => prot_W0T7L9  (cytoplasm)
   Genes: SCT1 [KLMA_30327]

185. draw_prot_W0T7M0
   76.3077 prot_pool => prot_W0T7M0  (cytoplasm)
   Genes: ILV2 [KLMA_30105]

186. draw_prot_W0T7P9
   38.164 prot_pool => prot_W0T7P9  (cytoplasm)
   Genes: KLMA_30357

187. draw_prot_W0T7R3
   64.2337 prot_pool => prot_W0T7R3  (cytoplasm)
   Genes: LSB6 [KLMA_30155]

188. draw_prot_W0T7R4
   35.071 prot_pool => prot_W0T7R4  (cytoplasm)
   Genes: KLMA_20368

189. draw_prot_W0T7U1
   59.7071 prot_pool => prot_W0T7U1  (cytoplasm)
   Genes: KLMA_20665

190. draw_prot_W0T7U4
   61.8942 prot_pool => prot_W0T7U4  (cytoplasm)
   Genes: HGT1 [KLMA_10547]

191. draw_prot_W0T7V3
   127.089 prot_pool => prot_W0T7V3  (cytoplasm)
   Genes: ISW1 [KLMA_20408]

192. draw_prot_W0T7V7
   60.5499 prot_pool => prot_W0T7V7  (cytoplasm)
   Genes: HIS7 [KLMA_20413]

193. draw_prot_W0T7V9
   33.7567 prot_pool => prot_W0T7V9  (cytoplasm)
   Genes: DPP1 [KLMA_30412]

194. draw_prot_W0T7W7
   53.1035 prot_pool => prot_W0T7W7  (cytoplasm)
   Genes: MCH1 [KLMA_20423]

195. draw_prot_W0T7Y2
   38.4699 prot_pool => prot_W0T7Y2  (cytoplasm)
   Genes: MEU1 [KLMA_30225]

196. draw_prot_W0T7Y5
   24.8782 prot_pool => prot_W0T7Y5  (cytoplasm)
   Genes: URA5 [KLMA_10587]

197. draw_prot_W0T804
   32.6309 prot_pool => prot_W0T804  (cytoplasm)
   Genes: MCR1 [KLMA_20468]

198. draw_prot_W0T805
   67.7996 prot_pool => prot_W0T805  (cytoplasm)
   Genes: MET1 [KLMA_30250]

199. draw_prot_W0T809
   234.045 prot_pool => prot_W0T809  (cytoplasm)
   Genes: FAB1 [KLMA_20473]

200. draw_prot_W0T818
   38.628 prot_pool => prot_W0T818  (cytoplasm)
   Genes: LEU2 [KLMA_20483]

201. draw_prot_W0T827
   67.37 prot_pool => prot_W0T827  (cytoplasm)
   Genes: FRS1 [KLMA_20493]

202. draw_prot_W0T828
   43.2539 prot_pool => prot_W0T828  (cytoplasm)
   Genes: GLY1 [KLMA_30275]

203. draw_prot_W0T846
   56.1618 prot_pool => prot_W0T846  (cytoplasm)
   Genes: CCA1 [KLMA_30295]

204. draw_prot_W0T850
   178.292 prot_pool => prot_W0T850  (cytoplasm)
   Genes: CHD1 [KLMA_30300]

205. draw_prot_W0T870
   51.6105 prot_pool => prot_W0T870  (cytoplasm)
   Genes: STR3 [KLMA_30325]

206. draw_prot_W0T883
   33.4992 prot_pool => prot_W0T883  (cytoplasm)
   Genes: LSC1 [KLMA_20568]

207. draw_prot_W0T899
   75.8786 prot_pool => prot_W0T899  (cytoplasm)
   Genes: LYS4 [KLMA_30527]

208. draw_prot_W0T8A1
   48.3059 prot_pool => prot_W0T8A1  (cytoplasm)
   Genes: MET17 [KLMA_10677]

209. draw_prot_W0T8A2
   38.1411 prot_pool => prot_W0T8A2  (cytoplasm)
   Genes: KLMA_30365

210. draw_prot_W0T8A7
   34.5177 prot_pool => prot_W0T8A7  (cytoplasm)
   Genes: TRR1 [KLMA_10682]

211. draw_prot_W0T8A8
   62.3082 prot_pool => prot_W0T8A8  (cytoplasm)
   Genes: ADE2 [KLMA_20598]

212. draw_prot_W0T8A9
   80.2516 prot_pool => prot_W0T8A9  (cytoplasm)
   Genes: GSY2 [KLMA_30370]

213. draw_prot_W0T8B1
   64.8083 prot_pool => prot_W0T8B1  (cytoplasm)
   Genes: LAC12 [KLMA_20830]

214. draw_prot_W0T8B6
   42.4858 prot_pool => prot_W0T8B6  (cytoplasm)
   Genes: SPE2 [KLMA_30557]

215. draw_prot_W0T8B7
   42.8164 prot_pool => prot_W0T8B7  (cytoplasm)
   Genes: MSW1 [KLMA_10692]

216. draw_prot_W0T8B8
   32.0596 prot_pool => prot_W0T8B8  (cytoplasm)
   Genes: COQ7 [KLMA_20608]

217. draw_prot_W0T8C0
   33.9753 prot_pool => prot_W0T8C0  (cytoplasm)
   Genes: KLMA_30562

218. draw_prot_W0T8D0
   38.9067 prot_pool => prot_W0T8D0  (cytoplasm)
   Genes: ARA1 [KLMA_30577]

219. draw_prot_W0T8D4
   69.4371 prot_pool => prot_W0T8D4  (cytoplasm)
   Genes: SSC1 [KLMA_10712]

220. draw_prot_W0T8D8
   16.3404 prot_pool => prot_W0T8D8  (cytoplasm)
   Genes: VMA3 [KLMA_10717]

221. draw_prot_W0T8E6
   62.8756 prot_pool => prot_W0T8E6  (cytoplasm)
   Genes: PLT5 [KLMA_20638]

222. draw_prot_W0T8E7
   63.6121 prot_pool => prot_W0T8E7  (cytoplasm)
   Genes: CYB2 [KLMA_30013]

223. draw_prot_W0T8E9
   28.3362 prot_pool => prot_W0T8E9  (cytoplasm)
   Genes: TAD2 [KLMA_30405]

224. draw_prot_W0T8F1
   78.6064 prot_pool => prot_W0T8F1  (cytoplasm)
   Genes: ACS1 [KLMA_30602]

225. draw_prot_W0T8F2
   52.1358 prot_pool => prot_W0T8F2  (cytoplasm)
   Genes: QRI1 [KLMA_20643]

226. draw_prot_W0T8F4
   38.3099 prot_pool => prot_W0T8F4  (cytoplasm)
   Genes: ARI1 [KLMA_30018]

227. draw_prot_W0T8F6
   75.0857 prot_pool => prot_W0T8F6  (cytoplasm)
   Genes: STL1 [KLMA_30607]

228. draw_prot_W0T8G3
   40.3004 prot_pool => prot_W0T8G3  (cytoplasm)
   Genes: AAH1 [KLMA_10747]

229. draw_prot_W0T8G4
   44.6365 prot_pool => prot_W0T8G4  (cytoplasm)
   Genes: FTR1 [KLMA_30617]

230. draw_prot_W0T8G6
   71.2442 prot_pool => prot_W0T8G6  (cytoplasm)
   Genes: SAC1 [KLMA_30028]

231. draw_prot_W0T8G7
   35.1299 prot_pool => prot_W0T8G7  (cytoplasm)
   Genes: BTS1 [KLMA_10752]

232. draw_prot_W0T8H6
   40.0728 prot_pool => prot_W0T8H6  (cytoplasm)
   Genes: SUR2 [KLMA_30430]

233. draw_prot_W0T8H7
   31.7173 prot_pool => prot_W0T8H7  (cytoplasm)
   Genes: GPI2 [KLMA_10762]

234. draw_prot_W0T8I7
   216.94 prot_pool => prot_W0T8I7  (cytoplasm)
   Genes: MOT1 [KLMA_10772]

235. draw_prot_W0T8J7
   44.047 prot_pool => prot_W0T8J7  (cytoplasm)
   Genes: SET6 [KLMA_30450]

236. draw_prot_W0T8K0
   51.5778 prot_pool => prot_W0T8K0  (cytoplasm)
   Genes: GLR1 [KLMA_10787]

237. draw_prot_W0T8L0
   53.5538 prot_pool => prot_W0T8L0  (cytoplasm)
   Genes: MSY1 [KLMA_10797]

238. draw_prot_W0T8M0
   83.4355 prot_pool => prot_W0T8M0  (cytoplasm)
   Genes: MSD1 [KLMA_10807]

239. draw_prot_W0T8N1
   49.1929 prot_pool => prot_W0T8N1  (cytoplasm)
   Genes: SAH1 [KLMA_30687]

240. draw_prot_W0T8N2
   48.1679 prot_pool => prot_W0T8N2  (cytoplasm)
   Genes: URA9 [KLMA_30480]

241. draw_prot_W0T8P1
   84.9381 prot_pool => prot_W0T8P1  (cytoplasm)
   Genes: ADE57 [KLMA_30697]

242. draw_prot_W0T8P2
   34.7675 prot_pool => prot_W0T8P2  (cytoplasm)
   Genes: URA1 [KLMA_10832]

243. draw_prot_W0T8R1
   70.9788 prot_pool => prot_W0T8R1  (cytoplasm)
   Genes: GUT2 [KLMA_30722]

244. draw_prot_W0T8R8
   29.2643 prot_pool => prot_W0T8R8  (cytoplasm)
   Genes: FMP41 [KLMA_20753]

245. draw_prot_W0T8S0
   52.5585 prot_pool => prot_W0T8S0  (cytoplasm)
   Genes: KLMA_40003

246. draw_prot_W0T8S2
   32.8034 prot_pool => prot_W0T8S2  (cytoplasm)
   Genes: ILV6 [KLMA_30148]

247. draw_prot_W0T8S9
   24.499 prot_pool => prot_W0T8S9  (cytoplasm)
   Genes: PHS1 [KLMA_30158]

248. draw_prot_W0T8T2
   17.3178 prot_pool => prot_W0T8T2  (cytoplasm)
   Genes: GNA1 [KLMA_20768]

249. draw_prot_W0T8T6
   76.8035 prot_pool => prot_W0T8T6  (cytoplasm)
   Genes: TRP5 [KLMA_20046]

250. draw_prot_W0T8T8
   60.5122 prot_pool => prot_W0T8T8  (cytoplasm)
   Genes: ATG15 [KLMA_30505]

251. draw_prot_W0T8T9
   37.8726 prot_pool => prot_W0T8T9  (cytoplasm)
   Genes: ARG3 [KLMA_30168]

252. draw_prot_W0T8W6
   27.6264 prot_pool => prot_W0T8W6  (cytoplasm)
   Genes: COX11 [KLMA_20798]

253. draw_prot_W0T8W7
   62.3885 prot_pool => prot_W0T8W7  (cytoplasm)
   Genes: HEM1 [KLMA_30530]

254. draw_prot_W0T8X3
   38.7441 prot_pool => prot_W0T8X3  (cytoplasm)
   Genes: THR1 [KLMA_20086]

255. draw_prot_W0T8X7
   91.3838 prot_pool => prot_W0T8X7  (cytoplasm)
   Genes: MGM1 [KLMA_20808]

256. draw_prot_W0T8X9
   42.9788 prot_pool => prot_W0T8X9  (cytoplasm)
   Genes: PAN5 [KLMA_30545]

257. draw_prot_W0T8Z5
   51.8998 prot_pool => prot_W0T8Z5  (cytoplasm)
   Genes: AAT2 [KLMA_40083]

258. draw_prot_W0T8Z8
   85.4665 prot_pool => prot_W0T8Z8  (cytoplasm)
   Genes: PMT2 [KLMA_30233]

259. draw_prot_W0T913
   102.669 prot_pool => prot_W0T913  (cytoplasm)
   Genes: CHO2 [KLMA_40103]

260. draw_prot_W0T919
   75.3866 prot_pool => prot_W0T919  (cytoplasm)
   Genes: GEM1 [KLMA_30595]

261. draw_prot_W0T942
   93.7015 prot_pool => prot_W0T942  (cytoplasm)
   Genes: KLMA_30011

262. draw_prot_W0T944
   84.2364 prot_pool => prot_W0T944  (cytoplasm)
   Genes: KLMA_40133

263. draw_prot_W0T947
   34.3326 prot_pool => prot_W0T947  (cytoplasm)
   Genes: YPR1 [KLMA_30016]

264. draw_prot_W0T962
   46.3153 prot_pool => prot_W0T962  (cytoplasm)
   Genes: HOC1 [KLMA_30031]

265. draw_prot_W0T963
   45.6943 prot_pool => prot_W0T963  (cytoplasm)
   Genes: KLMA_40148

266. draw_prot_W0T965
   42.1051 prot_pool => prot_W0T965  (cytoplasm)
   Genes: HEM12 [KLMA_20181]

267. draw_prot_W0T966
   23.568 prot_pool => prot_W0T966  (cytoplasm)
   Genes: ADE8 [KLMA_30650]

268. draw_prot_W0T980
   39.3199 prot_pool => prot_W0T980  (cytoplasm)
   Genes: ERG27 [KLMA_40163]

269. draw_prot_W0T997
   43.7567 prot_pool => prot_W0T997  (cytoplasm)
   Genes: HEM15 [KLMA_40178]

270. draw_prot_W0T9A1
   76.2578 prot_pool => prot_W0T9A1  (cytoplasm)
   Genes: VPS1 [KLMA_30071]

271. draw_prot_W0T9A7
   57.5621 prot_pool => prot_W0T9A7  (cytoplasm)
   Genes: DUG1 [KLMA_30695]

272. draw_prot_W0T9B8
   43.6187 prot_pool => prot_W0T9B8  (cytoplasm)
   Genes: TAD1 [KLMA_30705]

273. draw_prot_W0T9B9
   52.7283 prot_pool => prot_W0T9B9  (cytoplasm)
   Genes: UGA1 [KLMA_40198]

274. draw_prot_W0T9D3
   44.4637 prot_pool => prot_W0T9D3  (cytoplasm)
   Genes: MVD1 [KLMA_20246]

275. draw_prot_W0T9D6
   47.8211 prot_pool => prot_W0T9D6  (cytoplasm)
   Genes: FOL3 [KLMA_30111]

276. draw_prot_W0T9E0
   35.2248 prot_pool => prot_W0T9E0  (cytoplasm)
   Genes: TDH2 [KLMA_40218]

277. draw_prot_W0T9E2
   103.44 prot_pool => prot_W0T9E2  (cytoplasm)
   Genes: GPH1 [KLMA_20256]

278. draw_prot_W0T9E3
   86.6521 prot_pool => prot_W0T9E3  (cytoplasm)
   Genes: STT3 [KLMA_30378]

279. draw_prot_W0T9F4
   48.7382 prot_pool => prot_W0T9F4  (cytoplasm)
   Genes: LYS9 [KLMA_40016]

280. draw_prot_W0T9G0
   57.2313 prot_pool => prot_W0T9G0  (cytoplasm)
   Genes: cys2 [KLMA_40238]

281. draw_prot_W0T9G1
   38.8139 prot_pool => prot_W0T9G1  (cytoplasm)
   Genes: ERG26 [KLMA_40026]

282. draw_prot_W0T9G2
   70.175 prot_pool => prot_W0T9G2  (cytoplasm)
   Genes: MET13 [KLMA_20276]

283. draw_prot_W0T9G3
   52.8256 prot_pool => prot_W0T9G3  (cytoplasm)
   Genes: gabD [KLMA_30136]

284. draw_prot_W0T9G9
   97.7853 prot_pool => prot_W0T9G9  (cytoplasm)
   Genes: APE2 [KLMA_30403]

285. draw_prot_W0T9I2
   59.1962 prot_pool => prot_W0T9I2  (cytoplasm)
   Genes: OLE1 [KLMA_30418]

286. draw_prot_W0T9I5
   39.3843 prot_pool => prot_W0T9I5  (cytoplasm)
   Genes: TDH3 [KLMA_20296]

287. draw_prot_W0T9K9
   24.5376 prot_pool => prot_W0T9K9  (cytoplasm)
   Genes: PNC1 [KLMA_40268]

288. draw_prot_W0T9L0
   64.9935 prot_pool => prot_W0T9L0  (cytoplasm)
   Genes: ADE17 [KLMA_40081]

289. draw_prot_W0T9L1
   66.4468 prot_pool => prot_W0T9L1  (cytoplasm)
   Genes: MSM1 [KLMA_30196]

290. draw_prot_W0T9M1
   44.0121 prot_pool => prot_W0T9M1  (cytoplasm)
   Genes: TYS1 [KLMA_30211]

291. draw_prot_W0T9M7
   43.0632 prot_pool => prot_W0T9M7  (cytoplasm)
   Genes: GAL7 [KLMA_20331]

292. draw_prot_W0T9N5
   50.7736 prot_pool => prot_W0T9N5  (cytoplasm)
   Genes: COX10 [KLMA_30468]

293. draw_prot_W0T9P8
   25.6722 prot_pool => prot_W0T9P8  (cytoplasm)
   Genes: ALG14 [KLMA_40126]

294. draw_prot_W0T9R1
   61.7402 prot_pool => prot_W0T9R1  (cytoplasm)
   Genes: MSE1 [KLMA_20351]

295. draw_prot_W0T9R9
   32.3372 prot_pool => prot_W0T9R9  (cytoplasm)
   Genes: HIS1 [KLMA_40338]

296. draw_prot_W0T9S4
   30.9579 prot_pool => prot_W0T9S4  (cytoplasm)
   Genes: CBR1 [KLMA_40343]

297. draw_prot_W0T9T0
   174.463 prot_pool => prot_W0T9T0  (cytoplasm)
   Genes: ARO1 [KLMA_40161]

298. draw_prot_W0T9T1
   57.6868 prot_pool => prot_W0T9T1  (cytoplasm)
   Genes: GDA1 [KLMA_30281]

299. draw_prot_W0T9U4
   41.5402 prot_pool => prot_W0T9U4  (cytoplasm)
   Genes: LYS1 [KLMA_40368]

300. draw_prot_W0T9U5
   170.557 prot_pool => prot_W0T9U5  (cytoplasm)
   Genes: YCF1 [KLMA_40176]

301. draw_prot_W0T9V3
   56.3261 prot_pool => prot_W0T9V3  (cytoplasm)
   Genes: FMS1 [KLMA_40378]

302. draw_prot_W0T9W1
   91.8394 prot_pool => prot_W0T9W1  (cytoplasm)
   Genes: GLN4 [KLMA_40191]

303. draw_prot_W0T9W3
   39.4962 prot_pool => prot_W0T9W3  (cytoplasm)
   Genes: FBA1 [KLMA_40388]

304. draw_prot_W0T9X0
   21.0027 prot_pool => prot_W0T9X0  (cytoplasm)
   Genes: FMN1 [KLMA_30523]

305. draw_prot_W0T9Z2
   45.6851 prot_pool => prot_W0T9Z2  (cytoplasm)
   Genes: ERG12 [KLMA_40418]

306. draw_prot_W0T9Z7
   84.0612 prot_pool => prot_W0T9Z7  (cytoplasm)
   Genes: ERG7 [KLMA_30341]

307. draw_prot_W0TA03
   69.7499 prot_pool => prot_W0TA03  (cytoplasm)
   Genes: SDH1 [KLMA_20466]

308. draw_prot_W0TA07
   189.382 prot_pool => prot_W0TA07  (cytoplasm)
   Genes: SPO14 [KLMA_40231]

309. draw_prot_W0TA08
   114.454 prot_pool => prot_W0TA08  (cytoplasm)
   Genes: ADP1 [KLMA_20471]

310. draw_prot_W0TA32
   60.8785 prot_pool => prot_W0TA32  (cytoplasm)
   Genes: PDE2 [KLMA_30588]

311. draw_prot_W0TA38
   8.2635 prot_pool => prot_W0TA38  (cytoplasm)
   Genes: COX8 [KLMA_40468]

312. draw_prot_W0TA54
   45.045 prot_pool => prot_W0TA54  (cytoplasm)
   Genes: PPX1 [KLMA_40488]

313. draw_prot_W0TA74
   70.1726 prot_pool => prot_W0TA74  (cytoplasm)
   Genes: ALDH22A1 [KLMA_30421]

314. draw_prot_W0TA77
   64.4197 prot_pool => prot_W0TA77  (cytoplasm)
   Genes: DPL1 [KLMA_30426]

315. draw_prot_W0TA79
   60.3167 prot_pool => prot_W0TA79  (cytoplasm)
   Genes: CYP707A7 [KLMA_20551]

316. draw_prot_W0TA80
   47.9232 prot_pool => prot_W0TA80  (cytoplasm)
   Genes: ISN1 [KLMA_30643]

317. draw_prot_W0TA84
   128.764 prot_pool => prot_W0TA84  (cytoplasm)
   Genes: VIP1 [KLMA_40523]

318. draw_prot_W0TA94
   35.6423 prot_pool => prot_W0TA94  (cytoplasm)
   Genes: THI80 [KLMA_20566]

319. draw_prot_W0TAB0
   76.6237 prot_pool => prot_W0TAB0  (cytoplasm)
   Genes: KLMA_30456

320. draw_prot_W0TAB1
   33.7533 prot_pool => prot_W0TAB1  (cytoplasm)
   Genes: ATO2 [KLMA_20586]

321. draw_prot_W0TAB3
   19.4406 prot_pool => prot_W0TAB3  (cytoplasm)
   Genes: KLMA_40301

322. draw_prot_W0TAB5
   50.8234 prot_pool => prot_W0TAB5  (cytoplasm)
   Genes: SPT14 [KLMA_30461]

323. draw_prot_W0TAD9
   62.5631 prot_pool => prot_W0TAD9  (cytoplasm)
   Genes: DLD1 [KLMA_40583]

324. draw_prot_W0TAE4
   66.1668 prot_pool => prot_W0TAE4  (cytoplasm)
   Genes: DOT1 [KLMA_40588]

325. draw_prot_W0TAF5
   16.7976 prot_pool => prot_W0TAF5  (cytoplasm)
   Genes: MDJ2 [KLMA_20626]

326. draw_prot_W0TAG0
   57.1931 prot_pool => prot_W0TAG0  (cytoplasm)
   Genes: THR4 [KLMA_30491]

327. draw_prot_W0TAG1
   49.0043 prot_pool => prot_W0TAG1  (cytoplasm)
   Genes: FTH1 [KLMA_40361]

328. draw_prot_W0TAG2
   63.1974 prot_pool => prot_W0TAG2  (cytoplasm)
   Genes: LAC12 [KLMA_30728]

329. draw_prot_W0TAI6
   40.3548 prot_pool => prot_W0TAI6  (cytoplasm)
   Genes: MDH2 [KLMA_40391]

330. draw_prot_W0TAK3
   37.7501 prot_pool => prot_W0TAK3  (cytoplasm)
   Genes: ECT1 [KLMA_40044]

331. draw_prot_W0TAL0
   36.1365 prot_pool => prot_W0TAL0  (cytoplasm)
   Genes: HEM3 [KLMA_30526]

332. draw_prot_W0TAL6
   50.1071 prot_pool => prot_W0TAL6  (cytoplasm)
   Genes: miaA [KLMA_40426]

333. draw_prot_W0TAL8
   74.3607 prot_pool => prot_W0TAL8  (cytoplasm)
   Genes: GRP78 [KLMA_20691]

334. draw_prot_W0TAM2
   24.0803 prot_pool => prot_W0TAM2  (cytoplasm)
   Genes: HIS3 [KLMA_50038]

335. draw_prot_W0TAM6
   53.9642 prot_pool => prot_W0TAM6  (cytoplasm)
   Genes: ERG4 [KLMA_40436]

336. draw_prot_W0TAN2
   97.0894 prot_pool => prot_W0TAN2  (cytoplasm)
   Genes: RNR1 [KLMA_50048]

337. draw_prot_W0TAN7
   64.8935 prot_pool => prot_W0TAN7  (cytoplasm)
   Genes: GAD1 [KLMA_30556]

338. draw_prot_W0TAQ9
   29.9374 prot_pool => prot_W0TAQ9  (cytoplasm)
   Genes: DPM1 [KLMA_40471]

339. draw_prot_W0TAR1
   20.9057 prot_pool => prot_W0TAR1  (cytoplasm)
   Genes: TIM22 [KLMA_20731]

340. draw_prot_W0TAR2
   35.3473 prot_pool => prot_W0TAR2  (cytoplasm)
   Genes: TSC10 [KLMA_50073]

341. draw_prot_W0TAS3
   88.6887 prot_pool => prot_W0TAS3  (cytoplasm)
   Genes: PMT4 [KLMA_40486]

342. draw_prot_W0TAS9
   38.7267 prot_pool => prot_W0TAS9  (cytoplasm)
   Genes: HOM6 [KLMA_40491]

343. draw_prot_W0TAT2
   59.0883 prot_pool => prot_W0TAT2  (cytoplasm)
   Genes: PSD1 [KLMA_20751]

344. draw_prot_W0TAT4
   40.6393 prot_pool => prot_W0TAT4  (cytoplasm)
   Genes: DET1 [KLMA_40124]

345. draw_prot_W0TAU7
   6.5546 prot_pool => prot_W0TAU7  (cytoplasm)
   Genes: KLMA_40511

346. draw_prot_W0TAV5
   178.291 prot_pool => prot_W0TAV5  (cytoplasm)
   Genes: MYO2 [KLMA_50113]

347. draw_prot_W0TAV6
   44.714 prot_pool => prot_W0TAV6  (cytoplasm)
   Genes: ILV5 [KLMA_30631]

348. draw_prot_W0TAW0
   228.042 prot_pool => prot_W0TAW0  (cytoplasm)
   Genes: FAS1 [KLMA_40526]

349. draw_prot_W0TAW2
   149.778 prot_pool => prot_W0TAW2  (cytoplasm)
   Genes: DRS2 [KLMA_50118]

350. draw_prot_W0TAW6
   32.0815 prot_pool => prot_W0TAW6  (cytoplasm)
   Genes: NIT3 [KLMA_30641]

351. draw_prot_W0TAX9
   36.0295 prot_pool => prot_W0TAX9  (cytoplasm)
   Genes: MCT1 [KLMA_20796]

352. draw_prot_W0TAY5
   72.5251 prot_pool => prot_W0TAY5  (cytoplasm)
   Genes: ALE1 [KLMA_40179]

353. draw_prot_W0TAY6
   21.4874 prot_pool => prot_W0TAY6  (cytoplasm)
   Genes: SAR1 [KLMA_40556]

354. draw_prot_W0TAZ1
   42.1407 prot_pool => prot_W0TAZ1  (cytoplasm)
   Genes: ERG6 [KLMA_30671]

355. draw_prot_W0TAZ2
   48.9451 prot_pool => prot_W0TAZ2  (cytoplasm)
   Genes: NPT1 [KLMA_20811]

356. draw_prot_W0TAZ8
   20.7452 prot_pool => prot_W0TAZ8  (cytoplasm)
   Genes: GUK1 [KLMA_40571]

357. draw_prot_W0TB39
   168.734 prot_pool => prot_W0TB39  (cytoplasm)
   Genes: PDR5 [KLMA_40244]

358. draw_prot_W0TB47
   47.7721 prot_pool => prot_W0TB47  (cytoplasm)
   Genes: CAR2 [KLMA_50178]

359. draw_prot_W0TB52
   62.3387 prot_pool => prot_W0TB52  (cytoplasm)
   Genes: ILV3 [KLMA_40259]